Lipoic acid metabolism in Ezakiella massiliensis
Subsystem of 1852374.3 (emmamglass/ProbioticsAndWomensHealth), a genome-scale metabolic model of Ezakiella massiliensis. It holds 3 reactions and 2 genes.
The model file names no subsystems; reactions are grouped by the subsystem or pathway that their identifiers have in BiGG, VMH, KEGG or MetaCyc, so a group may be only a fragment of its pathway.
Gene identifiers with a prefix, such as pgn:PGN_1131, appear to be sequence matches in KEGG and can belong to other species.

1. octanoyl-[acp]:protein N6-octanoyltransferase (rxn07580_c), EC 2.3.1.181
   Apoprotein + Octanoyl-ACP <=> Protein N6-(octanoyl)lysine + H+ + ACP  (cytosol)
   Genes: pgn:PGN_1131

2. ATP:lipoate adenylyltransferase (rxn15699_c), EC 2.7.7.63
   ATP + (R)-Lipoic acid => PPi + Lipoyl-AMP  (cytosol)
   Genes: pmic:NW74_07190

3. rxn07585 (rxn07585_c), EC 2.7.7.63
   Lipoyl-AMP + Apoprotein <=> AMP + 2 H+ + Protein N6-(lipoyl)lysine  (cytosol)
   Genes: pmic:NW74_07190